Pentose phosphate pathway in an organism or community that the file does not name
Subsystem of P3_A12 (Mvgnu/glyclact), a genome-scale metabolic model of an organism or community that the file does not name. It holds 12 reactions and 11 genes.
The model file names no subsystems; reactions are grouped by the subsystem or pathway that their identifiers have in BiGG, VMH, KEGG or MetaCyc, so a group may be only a fragment of its pathway.

1. 2-dehydro-3-deoxy-phosphogluconate aldolase, EC 4.1.2.14, 4.1.2.55
   2-Dehydro-3-deoxy-D-gluconate 6-phosphate -> Glyceraldehyde 3-phosphate + Pyruvate  (cytosol)
   Genes: GMKJHAEL_00795

2. Transaldolase, EC 2.2.1.2
   Glyceraldehyde 3-phosphate + Sedoheptulose 7-phosphate <-> D-Erythrose 4-phosphate + D-Fructose 6-phosphate  (cytosol)

3. Transketolase, EC 2.2.1.1
   D-Erythrose 4-phosphate + D-Xylulose 5-phosphate <-> D-Fructose 6-phosphate + Glyceraldehyde 3-phosphate  (cytosol)
   Genes: GMKJHAEL_00791

4. Transketolase, EC 2.2.1.1
   Alpha-D-Ribose 5-phosphate + D-Xylulose 5-phosphate <-> Glyceraldehyde 3-phosphate + Sedoheptulose 7-phosphate  (cytosol)
   Genes: GMKJHAEL_00791

5. G6PDH1, EC 1.1.1.363, 1.1.1.388
   D-Glucose 6-phosphate + NAD+ -> 6-phospho-D-glucono-1,5-lactone + H+ + NADH  (cytosol)

6. Glucose 6-phosphate dehydrogenase, EC 1.1.1.363, 1.1.1.49
   D-Glucose 6-phosphate + NADP+ <-> 6-phospho-D-glucono-1,5-lactone + H+ + NADPH  (cytosol)
   Genes: GMKJHAEL_02020

7. 6-phosphogluconolactonase, EC 3.1.1.31
   6-phospho-D-glucono-1,5-lactone + H2O -> 6-Phospho-D-gluconate + H+  (cytosol)
   Genes: GMKJHAEL_02482

8. Phosphogluconate dehydrogenase, EC 1.1.1.351, 1.1.1.44
   6-Phospho-D-gluconate + NADP+ -> CO2 + NADPH + D-Ribulose 5-phosphate  (cytosol)
   Genes: GMKJHAEL_01925 or GMKJHAEL_02089

9. Ribulose 5-phosphate 3-epimerase, EC 5.1.3.1
   D-Ribulose 5-phosphate <-> D-Xylulose 5-phosphate  (cytosol)
   Genes: GMKJHAEL_00995

10. Phosphoketolase (xylulose-5-phosphate utilizing)
   Phosphate + D-Xylulose 5-phosphate -> Acetyl phosphate + Glyceraldehyde 3-phosphate + H2O  (cytosol)
   Genes: GMKJHAEL_01770

11. Ribose-5-phosphate isomerase, EC 5.3.1.6
   Alpha-D-Ribose 5-phosphate <-> D-Ribulose 5-phosphate  (cytosol)
   Genes: GMKJHAEL_02009 or GMKJHAEL_02112

12. Glucose 6 phosphate isomerase, EC 5.1.3.15, 5.3.1.9
   D-Glucose 6-phosphate <-> Beta D glucose 6 phosphate  (cytosol)
   Genes: GMKJHAEL_02467